AGORA2 Bifidobacterium dentium ATCC 27679: Ascorbate and aldarate metabolism
Organism: Bifidobacterium dentium ATCC 27679
3 reactions and 6 genes.

1. 2,5-diketo-D-gluconate reductase (DKGLCNR1), EC 1.1.1.346
   2,5-diketo-D-gluconate + H+ + NADPH → 2-Dehydro-L-gulonate + NADP+  (cytosol)
   Genes: WP_003840969.1

2. galactarate dehydratase (GALCTD), EC 4.2.1.42
   D-Galactarate → 5-Dehydro-4-deoxy-D-glucarate + H2O  (cytosol)
   Genes: HMPREF0168_RS00425 or WP_003841025.1 or WP_003843263.1 or HMPREF0168_RS10450

3. L-Gulono-1,4-lactone lactonohydrolase (LGCN14LACH)
   L-gulono-1,4-lactone + H2O ⇌ L-gulonate + H+  (cytosol)
   Genes: WP_003842316.1

Genes: WP_003840969.1, HMPREF0168_RS00425, WP_003841025.1, WP_003843263.1, HMPREF0168_RS10450, WP_003842316.1